One subsystem of sf301 (PaulineGHG/aucomana), a genome-scale metabolic model of an organism or community that the file does not name: 4 reactions and 6 genes.

- sucrose + H2O => β-D-fructofuranose + D-glucopyranose in the cytosol. R06088, encoded by SF2430.
- β-D-fructofuranose + ATP => H+ + β-D-fructofuranose 1-phosphate + ADP in the cytosol. ATP:D-fructose 1-phosphotransferase, encoded by SF3955.
- β-D-fructofuranose 1-phosphate <=> glycerone phosphate + D-glyceraldehyde in the cytosol. D-Fructose 1-phosphate D-glyceraldehyde-3-phosphate-lyase, encoded by (SF2910) or (SF2159) or (SF1450).
- D-glyceraldehyde 3-phosphate <=> glycerone phosphate in the cytosol. triosephosphate isomerase, encoded by SF3997.

Genes: SF2430, SF3955, SF2910, SF2159, SF1450, SF3997

Subsystem: sucrose degradation V (sucrose alpha-glucosidase)